# Metabolic pathways - Pectobacterium cacticida (part 2 of 7)
KEGG pathway pcac01100
Organism: Pectobacterium cacticida (Prokaryotes > Bacteria > Enterobacteria > Pectobacterium)
Derived from the reference map by orthology, which does not show that the pathway is active here.

KDO2-lipid A biosynthesis, Raetz pathway, LpxL-LpxM type (module M00060, complete in this genome)
2. UDP-3-O-(3-hydroxytetradecanoyl)-N-acetylglucosamine <=> UDP-3-O-(3-hydroxytetradecanoyl)-D-glucosamine. UDP-3-O-(3-hydroxytetradecanoyl)-N-acetylglucosamine + H2O <=> UDP-3-O-(3-hydroxytetradecanoyl)-D-glucosamine + Acetate (R04587, EC 3.5.1.108). Catalysed by UDP-3-O-[3-hydroxymyristoyl] N-acetylglucosamine deacetylase: lpxC (OI450_14935).
3. UDP-3-O-(3-hydroxytetradecanoyl)-D-glucosamine <=> UDP-2,3-bis(3-hydroxytetradecanoyl)glucosamine. UDP-3-O-(3-hydroxytetradecanoyl)-D-glucosamine + (3R)-3-Hydroxytetradecanoyl-[acyl-carrier protein] <=> UDP-2,3-bis(3-hydroxytetradecanoyl)glucosamine + Acyl-carrier protein (R04550, EC 2.3.1.191). Catalysed by UDP-3-O-[3-hydroxymyristoyl] glucosamine N-acyltransferase: lpxD (OI450_04165).
4. UDP-2,3-bis(3-hydroxytetradecanoyl)glucosamine <=> Lipid X. UDP-2,3-bis(3-hydroxytetradecanoyl)glucosamine + H2O <=> UMP + Lipid X (R04549, EC 3.6.1.54). Catalysed by UDP-2,3-diacylglucosamine hydrolase: lpxH (OI450_06345).
5. UDP-2,3-bis(3-hydroxytetradecanoyl)glucosamine + Lipid X <=> Lipid A disaccharide. UDP-2,3-bis(3-hydroxytetradecanoyl)glucosamine + Lipid X <=> UDP + Lipid A disaccharide (R04606, EC 2.4.1.182). Catalysed by lipid-A-disaccharide synthase: lpxB (OI450_04180).
6. Lipid A disaccharide <=> 2,3,2'3'-Tetrakis(3-hydroxytetradecanoyl)-D-glucosaminyl-1,6-beta-D-glucosamine 1,4'-bisphosphate. ATP + Lipid A disaccharide <=> ADP + 2,3,2'3'-Tetrakis(3-hydroxytetradecanoyl)-D-glucosaminyl-1,6-beta-D-glucosamine 1,4'-bisphosphate (R04657, EC 2.7.1.130). Catalysed by tetraacyldisaccharide 4'-kinase: lpxK (OI450_07730).
7. 2,3,2'3'-Tetrakis(3-hydroxytetradecanoyl)-D-glucosaminyl-1,6-beta-D-glucosamine 1,4'-bisphosphate <=> 3-Deoxy-D-manno-octulosonyl-lipid IV(A). 2,3,2'3'-Tetrakis(3-hydroxytetradecanoyl)-D-glucosaminyl-1,6-beta-D-glucosamine 1,4'-bisphosphate + CMP-3-deoxy-D-manno-octulosonate <=> 3-Deoxy-D-manno-octulosonyl-lipid IV(A) + CMP (R04658, EC 2.4.99.12). Catalysed by 3-deoxy-D-manno-octulosonic-acid transferase: waaA (OI450_17265).
8. 3-Deoxy-D-manno-octulosonyl-lipid IV(A) <=> KDO2-lipid IVA. 3-Deoxy-D-manno-octulosonyl-lipid IV(A) + CMP-3-deoxy-D-manno-octulosonate <=> KDO2-lipid IVA + CMP (R05074, EC 2.4.99.13). Catalysed by 3-deoxy-D-manno-octulosonic-acid transferase: waaA.
9. KDO2-lipid IVA <=> Lauroyl-KDO2-lipid IV(A). Dodecanoyl-[acyl-carrier protein] + KDO2-lipid IVA <=> Lauroyl-KDO2-lipid IV(A) + Acyl-carrier protein (R05146, EC 2.3.1.241). Catalysed by Kdo2-lipid IVA lauroyltransferase/acyltransferase: OI450_07980.
10. Lauroyl-KDO2-lipid IV(A) <=> KDO2-lipid A. Tetradecanoyl-[acp] + Lauroyl-KDO2-lipid IV(A) <=> KDO2-lipid A + Acyl-carrier protein (R05075, EC 2.3.1.243). Catalysed by lauroyl-Kdo2-lipid IVA myristoyltransferase: lpxM (OI450_10385).

Lysine biosynthesis, succinyl-DAP pathway, aspartate => lysine (module M00016, complete in this genome)
1. L-Aspartate <=> 4-Phospho-L-aspartate. ATP + L-Aspartate <=> ADP + 4-Phospho-L-aspartate (R00480, EC 2.7.2.4). Catalysed by aspartate kinase: lysC (OI450_16550); bifunctional aspartokinase / homoserine dehydrogenase 1: thrA (OI450_15330); bifunctional aspartokinase / homoserine dehydrogenase 2: OI450_00615.
2. 4-Phospho-L-aspartate <=> L-Aspartate 4-semialdehyde. L-Aspartate 4-semialdehyde + Orthophosphate + NADP+ <=> 4-Phospho-L-aspartate + NADPH + H+ (R02291, EC 1.2.1.11). Catalysed by aspartate-semialdehyde dehydrogenase: asd (OI450_17390).
3. L-Aspartate 4-semialdehyde <=> (2S,4S)-4-Hydroxy-2,3,4,5-tetrahydrodipicolinate. L-Aspartate 4-semialdehyde + Pyruvate <=> (2S,4S)-4-Hydroxy-2,3,4,5-tetrahydrodipicolinate + H2O (R10147, EC 4.3.3.7). Catalysed by 4-hydroxy-tetrahydrodipicolinate synthase: OI450_00050, dapA (OI450_04995), OI450_14085, OI450_14720, OI450_17910.
4. (2S,4S)-4-Hydroxy-2,3,4,5-tetrahydrodipicolinate <=> 2,3,4,5-Tetrahydrodipicolinate. 2,3,4,5-Tetrahydrodipicolinate + NAD+ + H2O <=> (2S,4S)-4-Hydroxy-2,3,4,5-tetrahydrodipicolinate + NADH + H+ (R04198, EC 1.17.1.8). Catalysed by 4-hydroxy-tetrahydrodipicolinate reductase: dapB (OI450_15245). Alternatively: 2,3,4,5-Tetrahydrodipicolinate + NADP+ + H2O <=> (2S,4S)-4-Hydroxy-2,3,4,5-tetrahydrodipicolinate + NADPH + H+ (R04199, EC 1.17.1.8). Catalysed by 4-hydroxy-tetrahydrodipicolinate reductase: dapB.
5. 2,3,4,5-Tetrahydrodipicolinate <=> N-Succinyl-2-L-amino-6-oxoheptanedioate. Succinyl-CoA + 2,3,4,5-Tetrahydrodipicolinate + H2O <=> CoA + N-Succinyl-2-L-amino-6-oxoheptanedioate (R04365, EC 2.3.1.117). Catalysed by 2,3,4,5-tetrahydropyridine-2,6-dicarboxylate N-succinyltransferase: dapD (OI450_04100).
6. N-Succinyl-2-L-amino-6-oxoheptanedioate <=> N-Succinyl-LL-2,6-diaminoheptanedioate. N-Succinyl-LL-2,6-diaminoheptanedioate + 2-Oxoglutarate <=> N-Succinyl-2-L-amino-6-oxoheptanedioate + L-Glutamate (R04475, EC 2.6.1.17). Catalysed by acetylornithine/N-succinyldiaminopimelate aminotransferase: OI450_16815.
7. N-Succinyl-LL-2,6-diaminoheptanedioate <=> LL-2,6-Diaminoheptanedioate. N-Succinyl-LL-2,6-diaminoheptanedioate + H2O <=> Succinate + LL-2,6-Diaminoheptanedioate (R02734, EC 3.5.1.18). Catalysed by succinyl-diaminopimelate desuccinylase: dapE (OI450_05160), OI450_06525, OI450_08120.
8. LL-2,6-Diaminoheptanedioate <=> meso-2,6-Diaminoheptanedioate (R02735, EC 5.1.1.7). Catalysed by diaminopimelate epimerase: dapF (OI450_02110).
9. meso-2,6-Diaminoheptanedioate <=> L-Lysine. meso-2,6-Diaminoheptanedioate <=> L-Lysine + CO2 (R00451, EC 4.1.1.20). Catalysed by diaminopimelate decarboxylase: lysA (OI450_14200).

Methionine biosynthesis, aspartate => homoserine => methionine (module M00017, complete in this genome)
1. L-Aspartate <=> 4-Phospho-L-aspartate. Reaction R00480 (lysC, thrA, OI450_00615), as in step 1 of module M00016.
2. 4-Phospho-L-aspartate <=> L-Aspartate 4-semialdehyde. Reaction R02291 (asd), as in step 2 of module M00016.
3. L-Aspartate 4-semialdehyde <=> L-Homoserine. L-Homoserine + NAD+ <=> L-Aspartate 4-semialdehyde + NADH + H+ (R01773, EC 1.1.1.3). Catalysed by bifunctional aspartokinase / homoserine dehydrogenase 1: thrA; bifunctional aspartokinase / homoserine dehydrogenase 2: OI450_00615. Alternatively: L-Homoserine + NADP+ <=> L-Aspartate 4-semialdehyde + NADPH + H+ (R01775, EC 1.1.1.3). Catalysed by bifunctional aspartokinase / homoserine dehydrogenase 1: thrA; bifunctional aspartokinase / homoserine dehydrogenase 2: OI450_00615.
4. L-Homoserine <=> O-Succinyl-L-homoserine. Succinyl-CoA + L-Homoserine <=> CoA + O-Succinyl-L-homoserine (R01777, EC 2.3.1.46). Catalysed by homoserine O-succinyltransferase/O-acetyltransferase: metA (OI450_16570).
5. O-Succinyl-L-homoserine <=> L-Cystathionine. O-Succinyl-L-homoserine + L-Cysteine <=> L-Cystathionine + Succinate (R03260, EC 2.5.1.48). Catalysed by cystathionine gamma-synthase: metB (OI450_00610).
6. From the product of step 3: L-Homoserine <=> O-Phospho-L-homoserine. ATP + L-Homoserine <=> ADP + O-Phospho-L-homoserine (R01771, EC 2.7.1.39). Catalysed by homoserine kinase: thrB (OI450_15325).
7. O-Phospho-L-homoserine <=> L-Cystathionine. Reaction R13363. No gene is listed for this step.
8. L-Cystathionine <=> L-Homocysteine. L-Cystathionine + H2O <=> L-Homocysteine + Ammonia + Pyruvate (R01286, EC 4.4.1.13). Catalysed by cysteine-S-conjugate beta-lyase: metC (OI450_02455).
9. L-Homocysteine <=> L-Methionine. 5-Methyltetrahydrofolate + L-Homocysteine <=> Tetrahydrofolate + L-Methionine (R00946, EC 2.1.1.13). Catalysed by 5-methyltetrahydrofolate--homocysteine methyltransferase: metH (OI450_16565). Alternatively: 5-Methyltetrahydropteroyltri-L-glutamate + L-Homocysteine <=> Tetrahydropteroyltri-L-glutamate + L-Methionine (R04405, EC 2.1.1.14). Catalysed by 5-methyltetrahydropteroyltriglutamate--homocysteine methyltransferase: metE (OI450_02190).

Pimeloyl-ACP biosynthesis, BioC-BioH pathway, malonyl-ACP => pimeloyl-ACP (module M00572, complete in this genome)
1. Malonyl-[acyl-carrier protein] <=> Malonyl-[acp] methyl ester. S-Adenosyl-L-methionine + Malonyl-[acyl-carrier protein] <=> S-Adenosyl-L-homocysteine + Malonyl-[acp] methyl ester (R09543, EC 2.1.1.197). Catalysed by malonyl-CoA O-methyltransferase: bioC (OI450_06645).
2. Malonyl-[acp] methyl ester <=> 3-Ketoglutaryl-[acp] methyl ester. Malonyl-[acp] methyl ester + Malonyl-[acyl-carrier protein] <=> 3-Ketoglutaryl-[acp] methyl ester + CO2 + Acyl-carrier protein (R10115, EC 2.3.1.179, 2.3.1.41). Catalysed by 3-oxoacyl-[acyl-carrier-protein] synthase I: fabB; 3-oxoacyl-[acyl-carrier-protein] synthase II: fabF.
3. 3-Ketoglutaryl-[acp] methyl ester <=> 3-Hydroxyglutaryl-[acp] methyl ester. 3-Ketoglutaryl-[acp] methyl ester + NADPH + H+ <=> 3-Hydroxyglutaryl-[acp] methyl ester + NADP+ (R10116, EC 1.1.1.100). Catalysed by 3-oxoacyl-[acyl-carrier protein] reductase: OI450_00205, fabG, OI450_10815, OI450_10820, OI450_14125, OI450_17915.
4. 3-Hydroxyglutaryl-[acp] methyl ester <=> Enoylglutaryl-[acp] methyl ester. 3-Hydroxyglutaryl-[acp] methyl ester <=> Enoylglutaryl-[acp] methyl ester + H2O (R10117, EC 4.2.1.59). Catalysed by 3-hydroxyacyl-[acyl-carrier-protein] dehydratase: fabZ.
5. Enoylglutaryl-[acp] methyl ester <=> Glutaryl-[acp] methyl ester. Enoylglutaryl-[acp] methyl ester + NADPH + H+ <=> Glutaryl-[acp] methyl ester + NADP+ (R10118, EC 1.3.1.10). Catalysed by enoyl-[acyl-carrier protein] reductase I: fabI.
6. Glutaryl-[acp] methyl ester <=> 3-Ketopimeloyl-[acp] methyl ester. Glutaryl-[acp] methyl ester + Malonyl-[acyl-carrier protein] <=> 3-Ketopimeloyl-[acp] methyl ester + CO2 + Acyl-carrier protein (R10119, EC 2.3.1.179, 2.3.1.41). Catalysed by 3-oxoacyl-[acyl-carrier-protein] synthase I: fabB; 3-oxoacyl-[acyl-carrier-protein] synthase II: fabF.
7. 3-Ketopimeloyl-[acp] methyl ester <=> 3-Hydroxypimeloyl-[acp] methyl ester. 3-Ketopimeloyl-[acp] methyl ester + NADPH + H+ <=> 3-Hydroxypimeloyl-[acp] methyl ester + NADP+ (R10120, EC 1.1.1.100). Catalysed by 3-oxoacyl-[acyl-carrier protein] reductase: OI450_00205, fabG, OI450_10815, OI450_10820, OI450_14125, OI450_17915.
8. 3-Hydroxypimeloyl-[acp] methyl ester <=> Enoylpimeloyl-[acp] methyl ester. 3-Hydroxypimeloyl-[acp] methyl ester <=> Enoylpimeloyl-[acp] methyl ester + H2O (R10121, EC 4.2.1.59). Catalysed by 3-hydroxyacyl-[acyl-carrier-protein] dehydratase: fabZ.
9. Enoylpimeloyl-[acp] methyl ester <=> Pimeloyl-[acyl-carrier protein] methyl ester. Enoylpimeloyl-[acp] methyl ester + NADPH + H+ <=> Pimeloyl-[acyl-carrier protein] methyl ester + NADP+ (R10122, EC 1.3.1.10). Catalysed by enoyl-[acyl-carrier protein] reductase I: fabI.
10. Pimeloyl-[acyl-carrier protein] methyl ester <=> Pimeloyl-[acyl-carrier protein]. Pimeloyl-[acyl-carrier protein] methyl ester + H2O <=> Pimeloyl-[acyl-carrier protein] + Methanol (R09725, EC 3.1.1.85). Catalysed by pimeloyl-[acyl-carrier protein] methyl ester esterase: bioH (OI450_17510).

Riboflavin biosynthesis, plants and bacteria, GTP => riboflavin/FMN/FAD (module M00125, complete in this genome)
1. GTP <=> 2,5-Diamino-6-(5-phospho-D-ribosylamino)pyrimidin-4(3H)-one. GTP + 4 H2O <=> Formate + 2,5-Diamino-6-(5-phospho-D-ribosylamino)pyrimidin-4(3H)-one + 2 Orthophosphate (R00425, EC 3.5.4.25). Catalysed by GTP cyclohydrolase II: ribA (OI450_08610).
2. 2,5-Diamino-6-(5-phospho-D-ribosylamino)pyrimidin-4(3H)-one <=> 5-Amino-6-(5'-phosphoribosylamino)uracil. 2,5-Diamino-6-(5-phospho-D-ribosylamino)pyrimidin-4(3H)-one + H2O <=> 5-Amino-6-(5'-phosphoribosylamino)uracil + Ammonia (R03459, EC 3.5.4.26). Catalysed by diaminohydroxyphosphoribosylaminopyrimidine deaminase / 5-amino-6-(5-phosphoribosylamino)uracil reductase: ribD (OI450_04480).
3. 5-Amino-6-(5'-phosphoribosylamino)uracil <=> 5-Amino-6-(5'-phospho-D-ribitylamino)uracil. 5-Amino-6-(5'-phospho-D-ribitylamino)uracil + NADP+ <=> 5-Amino-6-(5'-phosphoribosylamino)uracil + NADPH + H+ (R03458, EC 1.1.1.193). Catalysed by diaminohydroxyphosphoribosylaminopyrimidine deaminase / 5-amino-6-(5-phosphoribosylamino)uracil reductase: ribD.
4. 5-Amino-6-(5'-phospho-D-ribitylamino)uracil <=> 5-Amino-6-(1-D-ribitylamino)uracil. 5-Amino-6-(5'-phospho-D-ribitylamino)uracil + H2O <=> 5-Amino-6-(1-D-ribitylamino)uracil + Orthophosphate (R07280, EC 3.1.3.104). Catalysed by FMN hydrolase / 5-amino-6-(5-phospho-D-ribitylamino)uracil phosphatase: yigB (OI450_02125).
5. New starting compound: D-Ribulose 5-phosphate <=> L-3,4-Dihydroxybutan-2-one 4-phosphate. D-Ribulose 5-phosphate <=> L-3,4-Dihydroxybutan-2-one 4-phosphate + Formate (R07281, EC 4.1.99.12). Catalysed by 3,4-dihydroxy 2-butanone 4-phosphate synthase: ribB (OI450_15900).
6. 5-Amino-6-(1-D-ribitylamino)uracil + L-3,4-Dihydroxybutan-2-one 4-phosphate <=> 6,7-Dimethyl-8-(D-ribityl)lumazine. 5-Amino-6-(1-D-ribitylamino)uracil + L-3,4-Dihydroxybutan-2-one 4-phosphate <=> 6,7-Dimethyl-8-(D-ribityl)lumazine + 2 H2O + Orthophosphate (R04457, EC 2.5.1.78). Catalysed by 6,7-dimethyl-8-ribityllumazine synthase: ribE (OI450_04485).
7. 6,7-Dimethyl-8-(D-ribityl)lumazine <=> Riboflavin. 2 6,7-Dimethyl-8-(D-ribityl)lumazine <=> Riboflavin + 5-Amino-6-(1-D-ribitylamino)uracil (R00066, EC 2.5.1.9). Catalysed by riboflavin synthase: OI450_08520.
8. Riboflavin <=> FMN. ATP + Riboflavin <=> ADP + FMN (R00549, EC 2.7.1.26). Catalysed by riboflavin kinase / FMN adenylyltransferase: ribF (OI450_15270).
9. FMN <=> FAD. ATP + FMN <=> Diphosphate + FAD (R00161, EC 2.7.7.2). Catalysed by riboflavin kinase / FMN adenylyltransferase: ribF.

Menaquinone biosynthesis, chorismate (+ polyprenyl-PP) => menaquinol (module M00116, complete in this genome)
1. Chorismate <=> Isochorismate (R01717, EC 5.4.4.2). Catalysed by menaquinone-specific isochorismate synthase: menF (OI450_04870).
2. Isochorismate <=> 2-Succinyl-5-enolpyruvyl-6-hydroxy-3-cyclohexene-1-carboxylate. Isochorismate + 2-Oxoglutarate <=> 2-Succinyl-5-enolpyruvyl-6-hydroxy-3-cyclohexene-1-carboxylate + CO2 (R08165, EC 2.2.1.9). Catalysed by 2-succinyl-5-enolpyruvyl-6-hydroxy-3-cyclohexene-1-carboxylate synthase: menD (OI450_04875).
3. 2-Succinyl-5-enolpyruvyl-6-hydroxy-3-cyclohexene-1-carboxylate <=> (1R,6R)-6-Hydroxy-2-succinylcyclohexa-2,4-diene-1-carboxylate. 2-Succinyl-5-enolpyruvyl-6-hydroxy-3-cyclohexene-1-carboxylate <=> (1R,6R)-6-Hydroxy-2-succinylcyclohexa-2,4-diene-1-carboxylate + Pyruvate (R08166, EC 4.2.99.20). Catalysed by 2-succinyl-6-hydroxy-2,4-cyclohexadiene-1-carboxylate synthase: menH (OI450_04880).
4. (1R,6R)-6-Hydroxy-2-succinylcyclohexa-2,4-diene-1-carboxylate <=> 2-Succinylbenzoate. 2-Succinylbenzoate + H2O <=> (1R,6R)-6-Hydroxy-2-succinylcyclohexa-2,4-diene-1-carboxylate (R04031, EC 4.2.1.113). Catalysed by o-succinylbenzoate synthase: menC (OI450_04890), menC (OI450_08990).
5. 2-Succinylbenzoate <=> 2-Succinylbenzoyl-CoA. ATP + 2-Succinylbenzoate + CoA <=> AMP + Diphosphate + 2-Succinylbenzoyl-CoA (R04030, EC 6.2.1.26). Catalysed by o-succinylbenzoate---CoA ligase: menE (OI450_04895).
6. 2-Succinylbenzoyl-CoA <=> 1,4-Dihydroxy-2-naphthoyl-CoA. 2-Succinylbenzoyl-CoA <=> 1,4-Dihydroxy-2-naphthoyl-CoA + H2O (R07263, EC 4.1.3.36). Catalysed by naphthoate synthase: menB (OI450_04885).
7. 1,4-Dihydroxy-2-naphthoyl-CoA <=> 1,4-Dihydroxy-2-naphthoate. 1,4-Dihydroxy-2-naphthoyl-CoA + H2O <=> 1,4-Dihydroxy-2-naphthoate + CoA (R07262, EC 3.1.2.28). Catalysed by 1,4-dihydroxy-2-naphthoyl-CoA hydrolase: menI (OI450_08355).
8. 1,4-Dihydroxy-2-naphthoate + all-trans-Polyprenyl diphosphate <=> Demethylmenaquinol. all-trans-Polyprenyl diphosphate + 1,4-Dihydroxy-2-naphthoate <=> Demethylmenaquinol + Diphosphate + CO2 (R10757, EC 2.5.1.74). Catalysed by 1,4-dihydroxy-2-naphthoate polyprenyltransferase: OI450_00550.
9. Demethylmenaquinol <=> Menaquinol. Demethylmenaquinol + S-Adenosyl-L-methionine <=> Menaquinol + S-Adenosyl-L-homocysteine (R09736, EC 2.1.1.163). Catalysed by demethylmenaquinone methyltransferase / 2-methoxy-6-polyprenyl-1,4-benzoquinol methylase: ubiE (OI450_02245).

Ubiquinone biosynthesis, prokaryotes, chorismate (+ polyprenyl-PP) => ubiquinol (module M00117, complete in this genome)
1. Chorismate <=> 4-Hydroxybenzoate. 4-Hydroxybenzoate + Pyruvate <=> Chorismate (R01302, EC 4.1.3.40). Catalysed by chorismate lyase: ubiC (OI450_16175).
2. 4-Hydroxybenzoate + all-trans-Polyprenyl diphosphate <=> 4-Hydroxy-3-polyprenylbenzoate. all-trans-Polyprenyl diphosphate + 4-Hydroxybenzoate <=> 4-Hydroxy-3-polyprenylbenzoate + Diphosphate (R05000, EC 2.5.1.39). Catalysed by 4-hydroxybenzoate polyprenyltransferase: ubiA (OI450_16170).
3. 4-Hydroxy-3-polyprenylbenzoate <=> 2-Polyprenylphenol. 2-Polyprenylphenol + CO2 <=> 4-Hydroxy-3-polyprenylbenzoate (R04985, EC 4.1.1.98). Catalysed by 4-hydroxy-3-polyprenylbenzoate decarboxylase: ubiD (OI450_02290); flavin prenyltransferase: OI450_11945.
4. 2-Polyprenylphenol <=> 2-Polyprenyl-6-hydroxyphenol. 2-Polyprenylphenol + NADPH + H+ + Oxygen <=> 2-Polyprenyl-6-hydroxyphenol + NADP+ + H2O (R08768, EC 1.14.13.240). Catalysed by 2-polyprenylphenol 6-hydroxylase: ubiI (OI450_16285).
5. 2-Polyprenyl-6-hydroxyphenol <=> 2-Polyprenyl-6-methoxyphenol. 2-Polyprenyl-6-hydroxyphenol + S-Adenosyl-L-methionine <=> 2-Polyprenyl-6-methoxyphenol + S-Adenosyl-L-homocysteine (R08769, EC 2.1.1.222). Catalysed by 2-polyprenyl-6-hydroxyphenyl methylase / 3-demethylubiquinone-9 3-methyltransferase: ubiG (OI450_04840).
6. 2-Polyprenyl-6-methoxyphenol <=> 2-Methoxy-6-all-trans-polyprenyl-1,4-benzoquinol. 2-Polyprenyl-6-methoxyphenol + Oxygen <=> 2-Methoxy-6-all-trans-polyprenyl-1,4-benzoquinol + H2O (R12658, EC 1.14.13.-). Catalysed by 2-octaprenyl-6-methoxyphenol hydroxylase: ubiH (OI450_16280).
7. 2-Methoxy-6-all-trans-polyprenyl-1,4-benzoquinol <=> 5-Methoxy-2-methyl-3-(all-trans-polyprenyl)benzene-1,4-diol. S-Adenosyl-L-methionine + 2-Methoxy-6-all-trans-polyprenyl-1,4-benzoquinol <=> S-Adenosyl-L-homocysteine + 5-Methoxy-2-methyl-3-(all-trans-polyprenyl)benzene-1,4-diol (R09737, EC 2.1.1.201). Catalysed by demethylmenaquinone methyltransferase / 2-methoxy-6-polyprenyl-1,4-benzoquinol methylase: ubiE.
8. 5-Methoxy-2-methyl-3-(all-trans-polyprenyl)benzene-1,4-diol <=> 3-Demethylubiquinol. 5-Methoxy-2-methyl-3-(all-trans-polyprenyl)benzene-1,4-diol + Reduced acceptor + Oxygen <=> 3-Demethylubiquinol + Acceptor + H2O (R12067, EC 1.14.99.60). Catalysed by 3-demethoxyubiquinol 3-hydroxylase: ubiF (OI450_12610).
9. 3-Demethylubiquinol <=> Ubiquinol. S-Adenosyl-L-methionine + 3-Demethylubiquinol <=> S-Adenosyl-L-homocysteine + Ubiquinol (R12657, EC 2.1.1.64). Catalysed by 2-polyprenyl-6-hydroxyphenyl methylase / 3-demethylubiquinone-9 3-methyltransferase: ubiG.

Thiamine biosynthesis, prokaryotes, AIR (+ DXP/tyrosine) => TMP/TPP (module M00127, complete in this genome)
1. Sulfur-carrier protein <=> Adenylyl-[sulfur-carrier protein]. Sulfur-carrier protein + ATP <=> Adenylyl-[sulfur-carrier protein] + Diphosphate (R07459, EC 2.7.7.73). Catalysed by sulfur carrier protein ThiS adenylyltransferase: OI450_16655.
2. Adenylyl-[sulfur-carrier protein] <=> Thiocarboxy-[sulfur-carrier protein]. [Enzyme]-S-sulfanylcysteine + Adenylyl-[sulfur-carrier protein] + Reduced acceptor <=> AMP + Thiocarboxy-[sulfur-carrier protein] + [Enzyme]-cysteine + Acceptor (R07461, EC 2.8.1.4). Catalysed by tRNA uracil 4-sulfurtransferase: thiI (OI450_04520).
3. New starting compound: L-Tyrosine <=> Iminoglycine. L-Tyrosine + S-Adenosyl-L-methionine + Reduced acceptor <=> Iminoglycine + 4-Cresol + 5'-Deoxyadenosine + L-Methionine + Acceptor (R10246, EC 4.1.99.19). Catalysed by 2-iminoacetate synthase: thiH (OI450_16670).
4. 1-Deoxy-D-xylulose 5-phosphate + Iminoglycine + Thiocarboxy-[sulfur-carrier protein] <=> 2-[(2R,5Z)-2-Carboxy-4-methylthiazol-5(2H)-ylidene]ethyl phosphate. 1-Deoxy-D-xylulose 5-phosphate + Iminoglycine + Thiocarboxy-[sulfur-carrier protein] <=> 2-[(2R,5Z)-2-Carboxy-4-methylthiazol-5(2H)-ylidene]ethyl phosphate + Sulfur-carrier protein + 2 H2O (R10247, EC 2.8.1.10). Catalysed by thiazole synthase: OI450_16665.
5. 2-[(2R,5Z)-2-Carboxy-4-methylthiazol-5(2H)-ylidene]ethyl phosphate <=> 2-(2-Carboxy-4-methylthiazol-5-yl)ethyl phosphate. Reaction R09977. No gene is listed for this step.
6. New starting compound: Aminoimidazole ribotide <=> 4-Amino-2-methyl-5-(phosphooxymethyl)pyrimidine. Aminoimidazole ribotide + S-Adenosyl-L-methionine <=> 4-Amino-2-methyl-5-(phosphooxymethyl)pyrimidine + 5'-Deoxyadenosine + L-Methionine + Formate + CO (R03472, EC 4.1.99.17). Catalysed by phosphomethylpyrimidine synthase: thiC (OI450_16645).
7. 4-Amino-2-methyl-5-(phosphooxymethyl)pyrimidine <=> 4-Amino-5-hydroxymethyl-2-methylpyrimidine diphosphate. ATP + 4-Amino-2-methyl-5-(phosphooxymethyl)pyrimidine <=> ADP + 4-Amino-5-hydroxymethyl-2-methylpyrimidine diphosphate (R04509, EC 2.7.4.7). Catalysed by hydroxymethylpyrimidine/phosphomethylpyrimidine kinase: thiD (OI450_12890).
8. 4-Amino-5-hydroxymethyl-2-methylpyrimidine diphosphate + 2-(2-Carboxy-4-methylthiazol-5-yl)ethyl phosphate <=> Thiamin monophosphate. 4-Amino-5-hydroxymethyl-2-methylpyrimidine diphosphate + 2-(2-Carboxy-4-methylthiazol-5-yl)ethyl phosphate <=> Thiamin monophosphate + Diphosphate + CO2 (R10712, EC 2.5.1.3). Catalysed by thiamine-phosphate pyrophosphorylase: thiE (OI450_16650).
9. Thiamin monophosphate <=> Thiamin diphosphate. ATP + Thiamin monophosphate <=> ADP + Thiamin diphosphate (R00617, EC 2.7.4.16). Catalysed by thiamine-monophosphate kinase: thiL (OI450_04495).

Deoxyribonucleotide biosynthesis, ADP/GDP/CDP/UDP => dATP/dGTP/dCTP/dUTP (module M00053, complete in this genome)
1. ADP <=> dADP. dADP + Thioredoxin disulfide + H2O <=> Thioredoxin + ADP (R02017, EC 1.17.4.1). Catalysed by ribonucleoside-diphosphate reductase alpha chain: nrdA (OI450_04835), nrdE (OI450_13595); ribonucleoside-diphosphate reductase beta chain: nrdB (OI450_04830), nrdF (OI450_13600).
2. dADP <=> dATP. ATP + dADP <=> ADP + dATP (R01137, EC 2.7.4.6). Catalysed by nucleoside-diphosphate kinase: ndk (OI450_13055).
3. New starting compound: GDP <=> dGDP. dGDP + Thioredoxin disulfide + H2O <=> GDP + Thioredoxin (R02019, EC 1.17.4.1). Catalysed by ribonucleoside-diphosphate reductase alpha chain: nrdA, nrdE; ribonucleoside-diphosphate reductase beta chain: nrdB, nrdF.
4. dGDP <=> dGTP. ATP + dGDP <=> ADP + dGTP (R01857, EC 2.7.4.6). Catalysed by nucleoside-diphosphate kinase: ndk.
5. New starting compound: CDP <=> dCDP. dCDP + Thioredoxin disulfide + H2O <=> Thioredoxin + CDP (R02024, EC 1.17.4.1). Catalysed by ribonucleoside-diphosphate reductase alpha chain: nrdA, nrdE; ribonucleoside-diphosphate reductase beta chain: nrdB, nrdF.
6. dCDP <=> dCTP. ATP + dCDP <=> ADP + dCTP (R02326, EC 2.7.4.6). Catalysed by nucleoside-diphosphate kinase: ndk.
7. New starting compound: UDP <=> dUDP. dUDP + Thioredoxin disulfide + H2O <=> Thioredoxin + UDP (R02018, EC 1.17.4.1). Catalysed by ribonucleoside-diphosphate reductase alpha chain: nrdA, nrdE; ribonucleoside-diphosphate reductase beta chain: nrdB, nrdF.
8. dUDP <=> dUTP. ATP + dUDP <=> ADP + dUTP (R02331, EC 2.7.4.6). Catalysed by nucleoside-diphosphate kinase: ndk.

Gluconeogenesis, oxaloacetate => fructose-6P (module M00003, complete in this genome)
1. Oxaloacetate <=> Phosphoenolpyruvate. ATP + Oxaloacetate <=> ADP + Phosphoenolpyruvate + CO2 (R00341, EC 4.1.1.49). Catalysed by phosphoenolpyruvate carboxykinase (ATP): pckA (OI450_17005).
2. Phosphoenolpyruvate <=> 2-Phospho-D-glycerate. 2-Phospho-D-glycerate <=> Phosphoenolpyruvate + H2O (R00658, EC 4.2.1.11). Catalysed by enolase 1/2/3: eno (OI450_13815).
3. 2-Phospho-D-glycerate <=> 3-Phospho-D-glycerate (R01518, EC 5.4.2.11). Catalysed by 2,3-bisphosphoglycerate-dependent phosphoglycerate mutase: gpmA (OI450_12235); 2,3-bisphosphoglycerate-dependent phosphoglycerate mutase: gpmB (OI450_15355).
4. 3-Phospho-D-glycerate <=> 3-Phospho-D-glyceroyl phosphate. ATP + 3-Phospho-D-glycerate <=> ADP + 3-Phospho-D-glyceroyl phosphate (R01512, EC 2.7.2.3). Catalysed by phosphoglycerate kinase: pgk (OI450_15430).
5. 3-Phospho-D-glyceroyl phosphate <=> D-Glyceraldehyde 3-phosphate. D-Glyceraldehyde 3-phosphate + Orthophosphate + NAD+ <=> 3-Phospho-D-glyceroyl phosphate + NADH + H+ (R01061, EC 1.2.1.12). Catalysed by glyceraldehyde 3-phosphate dehydrogenase (phosphorylating): gapA (OI450_09830).
6. D-Glyceraldehyde 3-phosphate <=> Glycerone phosphate (R01015, EC 5.3.1.1). Catalysed by triosephosphate isomerase (TIM): tpiA (OI450_17740).
7. Glycerone phosphate + D-Glyceraldehyde 3-phosphate <=> D-Fructose 1,6-bisphosphate. D-Fructose 1,6-bisphosphate <=> Glycerone phosphate + D-Glyceraldehyde 3-phosphate (R01068, EC 4.1.2.13). Catalysed by fructose-bisphosphate aldolase, class II: fbaA (OI450_15425).
8. D-Fructose 1,6-bisphosphate <=> D-Fructose 6-phosphate. D-Fructose 1,6-bisphosphate + H2O <=> D-Fructose 6-phosphate + Orthophosphate (R00762, EC 3.1.3.11). Catalysed by fructose-1,6-bisphosphatase II: glpX (OI450_17755); fructose-1,6-bisphosphatase I: fbp (OI450_15500).

Siroheme biosynthesis, glutamyl-tRNA => siroheme (module M00846, complete in this genome)
1. L-Glutamyl-tRNA(Glu) <=> (S)-4-Amino-5-oxopentanoate. Reaction R04109 (hemA), as in step 2 of module M00121.
2. (S)-4-Amino-5-oxopentanoate <=> 5-Aminolevulinate. Reaction R02272 (hemL), as in step 3 of module M00121.
3. 5-Aminolevulinate <=> Porphobilinogen. Reaction R00036 (hemB), as in step 4 of module M00121.
4. Porphobilinogen <=> Hydroxymethylbilane. Reaction R00084 (hemC), as in step 5 of module M00121.
5. Hydroxymethylbilane <=> Uroporphyrinogen III. Reaction R03165 (hemD), as in step 6 of module M00121.
6. Uroporphyrinogen III <=> Precorrin 2. 2 S-Adenosyl-L-methionine + Uroporphyrinogen III <=> 2 S-Adenosyl-L-homocysteine + Precorrin 2 (R03194, EC 2.1.1.107). Catalysed by uroporphyrin-III C-methyltransferase / precorrin-2 dehydrogenase / sirohydrochlorin ferrochelatase: cysG (OI450_13755), cysG (OI450_16880); uroporphyrin-III C-methyltransferase: cobA (OI450_11665); uroporphyrin-III C-methyltransferase: hemX (OI450_02080).
7. Precorrin 2 <=> Sirohydrochlorin. Precorrin 2 + NAD+ <=> Sirohydrochlorin + NADH + H+ (R03947, EC 1.3.1.76). Catalysed by uroporphyrin-III C-methyltransferase / precorrin-2 dehydrogenase / sirohydrochlorin ferrochelatase: cysG.
8. Sirohydrochlorin <=> Siroheme. Siroheme + 2 H+ <=> Fe2+ + Sirohydrochlorin (R02864, EC 4.99.1.4). Catalysed by uroporphyrin-III C-methyltransferase / precorrin-2 dehydrogenase / sirohydrochlorin ferrochelatase: cysG.

Ubiquinone biosynthesis, O2-independent, prokaryotes, chorismate (+ polyprenyl-PP) => ubiquinol (module M00989, complete in this genome)
1. Chorismate <=> 4-Hydroxybenzoate. Reaction R01302 (ubiC), as in step 1 of module M00117.
2. 4-Hydroxybenzoate + all-trans-Polyprenyl diphosphate <=> 4-Hydroxy-3-polyprenylbenzoate. Reaction R05000 (ubiA), as in step 2 of module M00117.
3. 4-Hydroxy-3-polyprenylbenzoate <=> 2-Polyprenylphenol. Reaction R04985 (ubiD, OI450_11945), as in step 3 of module M00117.
4. 2-Polyprenylphenol <=> 2-Polyprenyl-6-hydroxyphenol. 2-Polyprenylphenol + Prephenate + Acceptor <=> 2-Polyprenyl-6-hydroxyphenol + Phenylpyruvate + CO2 + Reduced acceptor (R13439, EC 1.97.1.15). Catalysed by 2-(all-trans-polyprenyl)phenol 6-hydroxylase (prephenate) UbiU: OI450_03385; 2-(all-trans-polyprenyl)phenol 6-hydroxylase (prephenate) UbiV: OI450_03380.
5. 2-Polyprenyl-6-hydroxyphenol <=> 2-Polyprenyl-6-methoxyphenol. Reaction R08769 (ubiG), as in step 5 of module M00117.
6. 2-Polyprenyl-6-methoxyphenol <=> 2-Methoxy-6-all-trans-polyprenyl-1,4-benzoquinol. 2-Polyprenyl-6-methoxyphenol + Prephenate + Acceptor <=> 2-Methoxy-6-all-trans-polyprenyl-1,4-benzoquinol + Phenylpyruvate + CO2 + Reduced acceptor (R13440, EC 1.97.1.15). Catalysed by 2-(all-trans-polyprenyl)phenol 6-hydroxylase (prephenate) UbiU: OI450_03385; 2-(all-trans-polyprenyl)phenol 6-hydroxylase (prephenate) UbiV: OI450_03380.
7. 2-Methoxy-6-all-trans-polyprenyl-1,4-benzoquinol <=> 5-Methoxy-2-methyl-3-(all-trans-polyprenyl)benzene-1,4-diol. Reaction R09737 (ubiE), as in step 7 of module M00117.
8. 5-Methoxy-2-methyl-3-(all-trans-polyprenyl)benzene-1,4-diol <=> 3-Demethylubiquinol. 5-Methoxy-2-methyl-3-(all-trans-polyprenyl)benzene-1,4-diol + Prephenate + Acceptor <=> 3-Demethylubiquinol + Phenylpyruvate + CO2 + Reduced acceptor (R13441, EC 1.97.1.15). Catalysed by 2-(all-trans-polyprenyl)phenol 6-hydroxylase (prephenate) UbiU: OI450_03385; 2-(all-trans-polyprenyl)phenol 6-hydroxylase (prephenate) UbiV: OI450_03380.
9. 3-Demethylubiquinol <=> Ubiquinol. Reaction R12657 (ubiG), as in step 9 of module M00117.

PreQ1 biosynthesis, GTP => 7-Aminomethyl-7-deazaguanine (module M00988, complete in this genome)
1. GTP <=> Formamidopyrimidine nucleoside triphosphate. Reaction R00428 (folE), as in step 1 of module M00126.
2. Formamidopyrimidine nucleoside triphosphate <=> 2,5-Diaminopyrimidine nucleoside triphosphate. Reaction R05046 (folE), as in step 2 of module M00126.
3. 2,5-Diaminopyrimidine nucleoside triphosphate <=> 2,5-Diamino-6-(5'-triphosphoryl-3',4'-trihydroxy-2'-oxopentyl)-amino-4-oxopyrimidine. Reaction R05048 (folE), as in step 3 of module M00126.
4. 2,5-Diamino-6-(5'-triphosphoryl-3',4'-trihydroxy-2'-oxopentyl)-amino-4-oxopyrimidine <=> 7,8-Dihydroneopterin 3'-triphosphate. Reaction R04639 (folE), as in step 4 of module M00126.
5. 7,8-Dihydroneopterin 3'-triphosphate <=> 6-Carboxy-5,6,7,8-tetrahydropterin. 7,8-Dihydroneopterin 3'-triphosphate + H2O <=> 6-Carboxy-5,6,7,8-tetrahydropterin + Acetaldehyde + Triphosphate (R09959, EC 4.1.2.50). Catalysed by 6-pyruvoyltetrahydropterin/6-carboxytetrahydropterin synthase: queD (OI450_13785).
6. 6-Carboxy-5,6,7,8-tetrahydropterin <=> 7-Carboxy-7-carbaguanine. 6-Carboxy-5,6,7,8-tetrahydropterin <=> 7-Carboxy-7-carbaguanine + Ammonia (R10002, EC 4.3.99.3). Catalysed by 7-carboxy-7-deazaguanine synthase: queE (OI450_13795).
7. 7-Carboxy-7-carbaguanine <=> 7-Cyano-7-carbaguanine. 2 ATP + Ammonia + 7-Carboxy-7-carbaguanine <=> 2 AMP + 2 Diphosphate + 7-Cyano-7-carbaguanine (R09978, EC 6.3.4.20). Catalysed by 7-cyano-7-deazaguanine synthase: queC (OI450_04615).
8. 7-Cyano-7-carbaguanine <=> 7-Aminomethyl-7-carbaguanine. 7-Aminomethyl-7-carbaguanine + 2 NADP+ <=> 7-Cyano-7-carbaguanine + 2 NADPH + 2 H+ (R07605, EC 1.7.1.13). Catalysed by 7-cyano-7-deazaguanine reductase: queF (OI450_04075).

Shikimate pathway, phosphoenolpyruvate + erythrose-4P => chorismate (module M00022, complete in this genome)
1. Phosphoenolpyruvate + D-Erythrose 4-phosphate <=> 2-Dehydro-3-deoxy-D-arabino-heptonate 7-phosphate. Phosphoenolpyruvate + D-Erythrose 4-phosphate + H2O <=> 2-Dehydro-3-deoxy-D-arabino-heptonate 7-phosphate + Orthophosphate (R01826, EC 2.5.1.54). Catalysed by 3-deoxy-7-phosphoheptulonate synthase: OI450_08320, OI450_11600, aroG (OI450_12240).
2. 2-Dehydro-3-deoxy-D-arabino-heptonate 7-phosphate <=> 3-Dehydroquinate. 2-Dehydro-3-deoxy-D-arabino-heptonate 7-phosphate <=> 3-Dehydroquinate + Orthophosphate (R03083, EC 4.2.3.4). Catalysed by 3-dehydroquinate synthase: aroB (OI450_16935).
3. 3-Dehydroquinate <=> 3-Dehydroshikimate. 3-Dehydroquinate <=> 3-Dehydroshikimate + H2O (R03084, EC 4.2.1.10). Catalysed by 3-dehydroquinate dehydratase II: aroQ (OI450_01080).
4. 3-Dehydroshikimate <=> Shikimate. Shikimate + NADP+ <=> 3-Dehydroshikimate + NADPH + H+ (R02413, EC 1.1.1.25). Catalysed by shikimate dehydrogenase: aroE (OI450_01680).
5. Shikimate <=> Shikimate 3-phosphate. ATP + Shikimate <=> ADP + Shikimate 3-phosphate (R02412, EC 2.7.1.71). Catalysed by shikimate kinase: aroL (OI450_04370), aroK (OI450_16940).
6. Shikimate 3-phosphate <=> 5-O-(1-Carboxyvinyl)-3-phosphoshikimate. Phosphoenolpyruvate + Shikimate 3-phosphate <=> Orthophosphate + 5-O-(1-Carboxyvinyl)-3-phosphoshikimate (R03460, EC 2.5.1.19). Catalysed by 3-phosphoshikimate 1-carboxyvinyltransferase: aroA (OI450_07525).
7. 5-O-(1-Carboxyvinyl)-3-phosphoshikimate <=> Chorismate. 5-O-(1-Carboxyvinyl)-3-phosphoshikimate <=> Chorismate + Orthophosphate (R01714, EC 4.2.3.5). Catalysed by chorismate synthase: aroC (OI450_12035).

Pyridoxal phosphate biosynthesis, erythrose-4P => pyridoxal-P (module M00124, complete in this genome)
1. D-Erythrose 4-phosphate <=> 4-Phospho-D-erythronate. D-Erythrose 4-phosphate + NAD+ + H2O <=> 4-Phospho-D-erythronate + NADH + H+ (R01825, EC 1.2.1.72). Catalysed by D-erythrose 4-phosphate dehydrogenase: epd (OI450_15435).
2. 4-Phospho-D-erythronate <=> 2-Oxo-3-hydroxy-4-phosphobutanoate. 4-Phospho-D-erythronate + NAD+ <=> 2-Oxo-3-hydroxy-4-phosphobutanoate + NADH + H+ (R04210, EC 1.1.1.290). Catalysed by erythronate-4-phosphate dehydrogenase: pdxB (OI450_11990).
3. 2-Oxo-3-hydroxy-4-phosphobutanoate <=> O-Phospho-4-hydroxy-L-threonine. O-Phospho-4-hydroxy-L-threonine + 2-Oxoglutarate <=> 2-Oxo-3-hydroxy-4-phosphobutanoate + L-Glutamate (R05085, EC 2.6.1.52). Catalysed by phosphoserine aminotransferase: serC (OI450_07520).
4. O-Phospho-4-hydroxy-L-threonine <=> 2-Amino-3-oxo-4-phosphonooxybutyrate. O-Phospho-4-hydroxy-L-threonine + NAD+ <=> 2-Amino-3-oxo-4-phosphonooxybutyrate + NADH + H+ (R05681, EC 1.1.1.262). Catalysed by 4-hydroxythreonine-4-phosphate dehydrogenase: pdxA (OI450_15195).
